Miscellaneous in Homo sapiens
Subsystem of blankName (saracardoso/Metabolic_Models), a genome-scale metabolic model of Homo sapiens. It holds 53 reactions and 68 genes.

1. MAR05407, EC 4.2.1.1
   CO2 + H2O -> carbonate  (extracellular)
   Genes: CA12 or CA2 or CA9 or CA14 or CA6 or CA1 or NAE1 or CA3 or CA4 or CA7 or CA5B or CA5A or CA8 or CA13
   Evidence: PMID 10938543, 11493685, 12713833, 12747791, 14640555, 17259996, 17504134, 17826101, 7011879, 7672338 Closed in the default model.

2. MAR05409
   carbonate -> H+ + HCO3-  (extracellular) Closed in the default model.

3. MAR03955, EC 4.2.1.1
   CO2 + H2O -> H+ + HCO3-  (cytosol)
   Genes: CA12 or CA2 or CA9 or CA14 or CA6 or CA1 or NAE1 or CA3 or CA4 or CA7 or CA5B or CA5A or CA8 or CA13 Closed in the default model.

4. MAR08749
   H+ + HCO3- -> carbonate  (cytosol) Closed in the default model.

5. MAR03984, EC 1.11.1.6
   2 H2O2 -> 2 H2O + O2  (peroxisome)
   Genes: CAT or ABTB2
   Evidence: PMID 12054464, 1657986

6. MAR04201, EC 1.11.1.6, 1.11.1.7
   H2O2 + methanol -> formaldehyde + 2 H2O  (cytosol)
   Genes: PRDX6 or EPX or CAT or PXDN or PXDNL or LPO
   Evidence: PMID 12054464 Closed in the default model.

7. MAR04202, EC 1.1.1.244
   methanol + NAD+ -> formaldehyde + H+ + NADH  (cytosol)
   Genes: ADHFE1 or ADH6 or PTGR3 or ADH1A or ADH7 or ADH1B or ADH5 or ADH4 or ADH1C

8. MAR05127
   NH4+ <-> H+ + NH3  (cytosol)

9. MAR05128
   NH4+ -> H+ + NH3  (extracellular) Closed in the default model.

10. MAR05363, EC 3.6.1.25
   H2O + triphosphate -> H+ + Pi + PPi  (cytosol)
   Evidence: PMID 11278456

11. MAR05406, EC 4.2.1.1
   CO2 + H2O -> carbonate  (cytosol)
   Genes: CA12 or CA2 or CA9 or CA14 or CA6 or CA1 or NAE1 or CA3 or CA4 or CA7 or CA5B or CA5A or CA8 or CA13
   Evidence: PMID 10938543, 11493685, 12713833, 12747791, 14640555, 17259996, 17504134, 17826101, 7011879, 7672338 Closed in the default model.

12. MAR07794
   H2O + PPi -> H+ + 2 Pi  (nucleus)
   Genes: LHPP or PPA2 or PRUNE1 or PPA1 Closed in the default model.

13. MAR08617
   H2O + triphosphate -> H+ + Pi + PPi  (mitochondria)

14. MAR08750
   H+ + HCO3- -> carbonate  (mitochondria) Closed in the default model.

15. MAR08751, EC 4.2.1.1
   CO2 + H2O -> carbonate  (mitochondria)
   Genes: CA5B or CA5A Closed in the default model.

16. MAR08752, EC 1.11.1.7, 1.11.1.8, 1.11.2.2
   H2O2 + methanol -> formaldehyde + 2 H2O  (lysosome)
   Genes: MPO or TPO or PRDX6 or EPX or LPO Closed in the default model.

17. Thioredoxin (Ubiquinone 10) Reductase (NADPH) (MAR01801), EC 1.8.1.9
   H+ + NADPH + ubiquinone -> NADP+ + ubiquinol  (cytosol)
   Genes: TXNRD1
   Evidence: PMID 12435734, 8577704, 8999974 Closed in the default model.

18. Thioredoxin (Ubiquinone 10) Reductase (NADH) (MAR01808), EC 1.8.1.9
   H+ + NADH + ubiquinone -> NAD+ + ubiquinol  (cytosol)
   Genes: TXNRD1
   Evidence: PMID 12435734, 8577704, 8999974 Closed in the default model.

19. Steroyl Coenzyme A, Hydrogen-Donor:Oxygen Oxidoreductase Polyunsaturated Fatty Acid Biosynthesis (MAR02126), EC 1.14.19.1
   2 ferrocytochrome B5 + 2 H+ + O2 + palmitoyl-CoA -> 2 ferricytochrome B5 + 2 H2O + palmitoleoyl-CoA  (cytosol)
   Genes: SCD or SCD5
   Evidence: PMID 15907797, 17530838, 18286258 Closed in the default model.

20. Steroyl Coenzyme A, Hydrogen-Donor:Oxygen Oxidoreductase Polyunsaturated Fatty Acid Biosynthesis (MAR02128), EC 1.14.19.1
   2 ferrocytochrome B5 + 2 H+ + O2 + stearoyl-CoA -> 2 ferricytochrome B5 + 2 H2O + oleoyl-CoA  (cytosol)
   Genes: SCD or SCD5
   Evidence: PMID 15907797, 17530838, 18286258 Closed in the default model.

21. 2-Amino-4-Hydroxy-6- (Erythro-1, 2, 3-Trihydroxypropyl) Dihydropteridine Triphosphate Phosphohydrolase (Alkaline Optimum) (MAR02186), EC 3.1.3.1
   3 H2O + 6-[(1S,2R)-1,2-dihydroxy-3-triphosphooxypropyl]-7,8-dihydropterin -> dihydroneopterin + 2 H+ + 3 Pi  (extracellular)
   Genes: ALPL
   Evidence: PMID 1730777 Closed in the default model.

22. 3, 4-Dihydroxymandelaldehyde:NAD+ Oxidoreductase Tyrosine Metabolism (MAR02188), EC 1.2.1.5
   H2O + NAD+ + 3,4-dihydroxymandelaldehyde -> 2 H+ + NADH + 3,4-dihydroxymandelate  (mitochondria)
   Genes: ALDH3B1 or ALDH3A1 or ALDH3B2 or ALDH1A3
   Evidence: PMID 10424772, 11958479, 3466164 Closed in the default model.

23. 3, 4-Dihydroxymandelaldehyde:NADP+ Oxidoreductase Tyrosine Metabolism (MAR02189), EC 1.2.1.5
   H2O + NADP+ + 3,4-dihydroxymandelaldehyde -> 2 H+ + NADPH + 3,4-dihydroxymandelate  (mitochondria)
   Genes: ALDH3B1 or ALDH3A1 or ALDH3B2 or ALDH1A3
   Evidence: PMID 11790142, 12604221 Closed in the default model.

24. 3-Methoxy-4-Hydroxyphenylacetaldehyde:NAD+ Oxidoreductase Tyrosine Metabolism (MAR02192), EC 1.2.1.5
   H2O + NAD+ + 3-methoxy-4-hydroxyphenylacetaldehyde -> 2 H+ + NADH + homovanillate  (mitochondria)
   Genes: ALDH3B1 or ALDH3A1 or ALDH3B2 or ALDH1A3
   Evidence: PMID 17379813, 18621017 Closed in the default model.

25. 3-Methoxy-4-Hydroxyphenylacetaldehyde:NADP+ Oxidoreductase Tyrosine Metabolism (MAR02195), EC 1.2.1.5
   H2O + NADP+ + 3-methoxy-4-hydroxyphenylacetaldehyde -> 2 H+ + NADPH + homovanillate  (mitochondria)
   Genes: ALDH3B1 or ALDH3A1 or ALDH3B2 or ALDH1A3
   Evidence: PMID 1898068 Closed in the default model.

26. 3-Methoxy-4-Hydroxyphenylglycolaldehyde:NAD+ Oxidoreductase Tyrosine Metabolism (MAR02196), EC 1.2.1.5
   H2O + NAD+ + 3-methoxy-4-hydroxyphenylglycolaldehyde -> 2 H+ + NADH + vanillylmandelate  (mitochondria)
   Genes: ALDH3B1 or ALDH3A1 or ALDH3B2 or ALDH1A3
   Evidence: PMID 17379813, 18621017 Closed in the default model.

27. 3-Methoxy-4-Hydroxyphenylglycolaldehyde:NADP+ Oxidoreductase Tyrosine Metabolism (MAR02197), EC 1.2.1.5
   H2O + NADP+ + 3-methoxy-4-hydroxyphenylglycolaldehyde -> 2 H+ + NADPH + vanillylmandelate  (mitochondria)
   Genes: ALDH3B1 or ALDH3A1 or ALDH3B2 or ALDH1A3
   Evidence: PMID 17379813, 18621017 Closed in the default model.

28. Uroporphyrinogen I Carboxy-Lyase (MAR02198), EC 4.1.1.37
   4 H+ + uroporphyrinogen I <-> 4 CO2 + coproporphyrinogen I  (extracellular)
   Genes: UROD
   Evidence: PMID 17360334

29. Sterol O-Acyltransferase (MAR02306), EC 2.3.1.26
   cholesterol + (2E)-hexadecenoyl-CoA -> cholesterol-ester-palmn + CoA  (endoplasmic reticulum)
   Genes: SOAT1 or SOAT2
   Evidence: PMID 2760547, 7822296, 9242919

30. Glycerol-3-Phosphate 1-O-Acyltransferase (MAR02308), EC 2.3.1.15
   sn-glycerol-3-phosphate + (2E)-hexadecenoyl-CoA -> 1-acylglycerol-3P-palmn + CoA  (cytosol)
   Genes: GPAT3 or GPAT4
   Evidence: PMID 12573444, 17170135, 17389595

31. D-Galactosyl-N-Acetyl-D-Galactosaminyl- (N-Acetylneuraminyl)-D- Galactosyl-D-Glucosylceramide Galactohydrolase (MAR02341), EC 3.2.1.23
   H2O + GM1 -> galactose + GM2  (extracellular)
   Genes: GLB1
   Evidence: PMID 12133002, 4475632, 5810070 Closed in the default model.

32. Acyl-CoA Oxidase (MAR02366), EC 1.3.3.6
   butyryl-CoA + ubiquinone -> crotonyl-CoA + ubiquinol  (mitochondria)
   Genes: ACOX3 or ACOX1
   Evidence: PMID 17603022, 1774065, 3597357, 6240978, 7876265 Closed in the default model.

33. Long-Chain-Acyl Coenzyme A Dehydrogenase (MAR02375), EC 2.3.1.86
   gamma-linolenoyl-CoA + 4 H+ + 2 malonyl-CoA + 2 NADPH + 2 O2 -> 4 CO2 + 2 CoA + dihomo-gamma-linolenoyl-CoA + 2 H2O + 2 NADP+  (endoplasmic reticulum) Closed in the default model.

34. Dihydrolipoyl Dehydrogenase (MAR02529), EC 1.8.1.4
   H+ + H2O2 + thiocyanate <-> H2O + hypothiocyanite  (extracellular)
   Genes: LPO
   Evidence: PMID 11013238, 9665099

35. RE0936E (MAR02639)
   H2O + beta-casomorphin -> isoleucine + beta-casomorphin (1-6)  (extracellular)
   Genes: ACE2
   Evidence: PMID 10969042, 11815627 Closed in the default model.

36. RE0937E (MAR02641), EC 3.1.6.2
   H2O + neocasomorphin -> isoleucine + neocasomorphin (1-5)  (extracellular)
   Genes: ACE2
   Evidence: PMID 10969042, 11815627 Closed in the default model.

37. RE0938E (MAR02643)
   H2O + apelin-13 -> phenylalanine + apelin-(1-12)  (extracellular)
   Genes: ACE2
   Evidence: PMID 10969042, 11384769, 11815627 Closed in the default model.

38. Peroxidase (MAR02647), EC 1.11.1.7
   3 H2O2 + 2 Cyanosulfurous Acid Anion -> 6 H+ + 2 H2O + 2 sulfite + 2 Cyanate  (extracellular)
   Genes: LPO
   Evidence: PMID 11013238

39. 2',3'-Cyclic-Nucleotide 3'-Phosphodiesterase (MAR02958), EC 3.1.4.37
   H2O + 2,3-cyclic-UMP -> H+ + 3-UMP  (extracellular)
   Genes: CNP
   Evidence: PMID 12225906 Closed in the default model.

40. Chymase (MAR03042), EC 3.4.21.39
   2 H2O + kinetensin -> leucine + phenylalanine + kinetensin 1-7  (extracellular)
   Genes: CMA1
   Evidence: PMID 1800960 Closed in the default model.

41. Carboxypeptidase A (MAR03043), EC 3.4.17.1
   H2O + kinetensin -> leucine + kinetensin 1-8  (extracellular)
   Genes: CPA1 or CPA2 or CPA5 or CPA6
   Evidence: PMID 1800960 Closed in the default model.

42. Carboxypeptidase A (MAR03045), EC 3.4.17.1
   H2O + neuromedin N -> leucine + neuromedin N(1-4)  (extracellular)
   Genes: CPA1 or CPA2 or CPA5 or CPA6
   Evidence: PMID 1309362 Closed in the default model.

43. Peptidyl-Dipeptidase A (MAR03127), EC 3.4.15.1
   H2O + N-acetyl-seryl-aspartyl-lysyl-proline -> N-acetyl-seryl-aspartate + lysyl-proline  (extracellular)
   Genes: ACE2 or ACE
   Evidence: PMID 11244003 Closed in the default model.

44. Peroxidase (MAR03140), EC 1.11.1.7
   chloride + H+ + H2O2 <-> H2O + hypochlorite  (extracellular)
   Genes: LPO
   Evidence: PMID 10753880

45. Peroxidase (MAR03147), EC 1.11.1.7
   H+ + nitrite + hypochlorite <-> H2O + nitryl-chloride  (extracellular)
   Genes: LPO
   Evidence: PMID 9450756

46. Beta-Glucuronidase (MAR03162), EC 3.2.1.31
   H2O + gamma-CEHC-glucuronide <-> H+ + glucuronate + gamma-carboxyethyl-hydroxychroman  (extracellular)
   Genes: KL
   Evidence: PMID 10191290

47. Beta-Glucuronidase (MAR03826), EC 3.2.1.31
   H2O + alpha-CEHC-glucuronide -> H+ + glucuronate + 3-carboxy-alpha-chromanol  (extracellular)
   Genes: KL
   Evidence: PMID 10191290, 10690708, 11087858, 11818531 Closed in the default model.

48. P-Cresol Sulfate Formation from P-Cresol (MAR10460)
   PAPS + P-Cresol -> PAP + P-Cresol Sulfate  (cytosol)
   Genes: SULT1A1
   Evidence: PMID 19667173, 22306194 Closed in the default model.

49. Oxaloacetate Decarboxylase (MAR11430)
   H+ + OAA -> CO2 + pyruvate  (cytosol) Closed in the default model.

50. Transport of De-Fuc Form of Pa6, Lysosomal (MAR12126)
   de-Fuc form of PA6 (wo peptide linkage) [cytosol] <-> de-Fuc form of PA6 (wo peptide linkage) [lysosome]

51. 2-Deoxyuridine 5-Diphosphate:Oxidized-Thioredoxin 2-Oxidoreductase (MAR02352), EC 1.17.4.1
   dADP + H2O + oxidized thioredoxin -> ADP + thioredoxin  (mitochondria)
   Genes: (RRM2B and TXN2 and RRM1 and RRM2) or (RRM2B and TXN and RRM1 and RRM2)
   Evidence: PMID 5553404, 5671058

52. NADPH:Oxidized-Thioredoxin Oxidoreductase (MAR02358), EC 1.8.1.9
   NADP+ + thioredoxin -> H+ + NADPH + oxidized thioredoxin  (mitochondria)
   Genes: TXNRD2 or TXNRD1
   Evidence: PMID 5553404, 5671058

53. 2-Deoxyuridine 5-Diphosphate:Oxidized-Thioredoxin 2-Oxidoreductase (MAR02357), EC 1.17.4.1
   dGDP + H2O + oxidized thioredoxin -> GDP + thioredoxin  (mitochondria)
   Genes: (RRM2B and TXN2 and RRM1 and RRM2) or (RRM2B and TXN and RRM1 and RRM2)
   Evidence: PMID 5553404, 5671058